# Phosphonate and phosphinate metabolism - Brucella abortus bv. 2 86/8/59
KEGG pathway babo00440
Organism: Brucella abortus bv. 2 86/8/59 (Prokaryotes > Bacteria > Alphaproteobacteria > Brucella)
Derived from the reference map by orthology, which does not show that the pathway is active here.
Class: Metabolism > Metabolism of other amino acids

Natural products containing carbon-phosphorous bonds, so-called C-P compounds, are derivatives of phosphonate and phosphinate with substitution of alkyl group for hydrogen of phosphorus-hydrogen bonds. C-P compounds have been found in many organisms, but only protists and bacteria, mostly Actinobacteria, have biosynthetic capacity. A common reaction in the biosynthetic pathway is C-P bond forming reaction from phosphoenolpyruvate (PEP) to phosphonopyruvate (PnPy) catalyzed by PEP phosphomutase. 2-Aminoethylphosphonate (AEP) is the most abundant C-P compound in the natural world. AEP derivatives include phosphonoprotein, phosphonoglycan, and phosphonolipid. Other known C-P compounds are bioactive substances used in medicine (antibiotics) and agriculture (herbicide) such as fosfomycin, FR-33289, rhizocticin, and bialaphos.

Reactions:
alpha-D-Ribose 1-methylphosphonate 5-triphosphate => alpha-D-Ribose 1-methylphosphonate 5-phosphate. alpha-D-Ribose 1-methylphosphonate 5-triphosphate + H2O <=> alpha-D-Ribose 1-methylphosphonate 5-phosphate + Diphosphate (R10186, EC 3.6.1.63). Catalysed by alpha-D-ribose 1-methylphosphonate 5-triphosphate diphosphatase: phnM (DK55_873).
alpha-D-Ribose 1,2-cyclic phosphate 5-phosphate => D-Ribose 1,5-bisphosphate. alpha-D-Ribose 1,2-cyclic phosphate 5-phosphate + H2O <=> D-Ribose 1,5-bisphosphate (R10205, EC 3.1.4.55). Catalysed by phosphoribosyl 1,2-cyclic phosphate phosphodiesterase: DK55_1004.
